AGORA2 Escherichia coli DEC4E: Transport, periplasmatic (part 2 of 6)
Organism: Escherichia coli DEC4E
1137 reactions.

176. L-alanyl-L-glutamine transport via ABC system, periplasmatic (ALAGLNabcpp)
   L-alanyl-L-glutamine [periplasm] + ATP [cytosol] + H2O [cytosol] → ADP [cytosol] + L-alanyl-L-glutamine [cytosol] + H+ [cytosol] + phosphate [cytosol]

177. L-alanyl-L-glutamate diffusion extracellular to periplasm (ALAGLUtex)
   L-alanyl-L-glutamate [extracellular space] ⇌ L-alanyl-L-glutamate [periplasm]

178. L-alanyl-L-glutamate transport via ABC system, periplasmatic (ALAGLUabcpp)
   L-alanyl-L-glutamate [periplasm] + ATP [cytosol] + H2O [cytosol] → ADP [cytosol] + L-alanyl-L-glutamate [cytosol] + H+ [cytosol] + phosphate [cytosol]

179. L-alanylglycine diffusion extracellular to periplasm (ALAGLYtex)
   L-alanylglycine [extracellular space] ⇌ L-alanylglycine [periplasm]

180. L-alanylglycine transport via ABC system, periplasmatic (ALAGLYabcpp)
   L-alanylglycine [periplasm] + ATP [cytosol] + H2O [cytosol] → ADP [cytosol] + L-alanylglycine [cytosol] + H+ [cytosol] + phosphate [cytosol]

181. L-alanyl-L-histidine diffusion extracellular to periplasm (ALAHIStex)
   L-alanyl-L-histidine [extracellular space] ⇌ L-alanyl-L-histidine [periplasm]

182. L-alanyl-L-histidine transport via ABC system, periplasmatic (ALAHISabcpp)
   L-alanyl-L-histidine [periplasm] + ATP [cytosol] + H2O [cytosol] → ADP [cytosol] + L-alanyl-L-histidine [cytosol] + H+ [cytosol] + phosphate [cytosol]

183. L-alanyl-L-leucine diffusion extracellular to periplasm (ALALEUtex)
   L-alanyl-L-leucine [extracellular space] ⇌ L-alanyl-L-leucine [periplasm]

184. L-alanyl-L-leucine transport via ABC system, periplasmatic (ALALEUabcpp)
   L-alanyl-L-leucine [periplasm] + ATP [cytosol] + H2O [cytosol] → ADP [cytosol] + L-alanyl-L-leucine [cytosol] + H+ [cytosol] + phosphate [cytosol]

185. L-alanyl-L-threonine diffusion extracellular to periplasm (ALATHRtex)
   L-alanyl-L-threonine [extracellular space] ⇌ L-alanyl-L-threonine [periplasm]

186. L-alanyl-L-threonine transport via ABC system, periplasmatic (ALATHRabcpp)
   L-alanyl-L-threonine [periplasm] + ATP [cytosol] + H2O [cytosol] → ADP [cytosol] + L-alanyl-L-threonine [cytosol] + H+ [cytosol] + phosphate [cytosol]

187. D-alanine diffusion extracellular to periplasm (ALA_Dtex)
   D-alanine [extracellular space] ⇌ D-alanine [periplasm]

188. D-Alanine Transport via Proton Symport, periplasmatic (DALAt2rpp)
   D-alanine [periplasm] + H+ [periplasm] ⇌ D-alanine [cytosol] + H+ [cytosol]

189. L-alanine diffusion extracellular to periplasm (ALA_Ltex)
   L-alanine [extracellular space] ⇌ L-alanine [periplasm]

190. Transport of Alanine via Pat4, periplasmatic (ALAPAT4tepp)
   L-alanine [periplasm] ⇌ L-alanine [cytosol]

191. L-alanine transport in via proton symport, periplasmatic (ALAt2pp)
   L-alanine [periplasm] + H+ [periplasm] → L-alanine [cytosol] + H+ [cytosol]

192. Allantoin diffusion extracellular to periplasm (ALLTNtex)
   Allantoin [extracellular space] ⇌ Allantoin [periplasm]

193. Allatoin transport in via proton symport, periplasmatic (ALLTNt2rpp)
   Allantoin [periplasm] + H+ [periplasm] ⇌ Allantoin [cytosol] + H+ [cytosol]

194. 4-Hydroxyalprazolam Glucuronide diffusion extracellular to periplasm (ALPZ_4OH_GLCtex)
   4-Hydroxyalprazolam Glucuronide [extracellular space] ⇌ 4-Hydroxyalprazolam Glucuronide [periplasm]

195. Glucuronate transport in via proton symport 4-Hydroxyalprazolam Glucuronide, periplasmatic (ALPZ_4OH_GLCt2pp)
   4-Hydroxyalprazolam Glucuronide [periplasm] + H+ [periplasm] → 4-Hydroxyalprazolam Glucuronide [cytosol] + H+ [cytosol]

196. beta-glucuronidase reaction product export 4-Hydroxyalprazolam, periplasmatic (ALPZ_4OHtepp)
   4-Hydroxyalprazolam [cytosol] → 4-Hydroxyalprazolam [periplasm]

197. 4-Hydroxyalprazolam diffusion extracellular to periplasm (ALPZ_4OHtex)
   4-Hydroxyalprazolam [extracellular space] ⇌ 4-Hydroxyalprazolam [periplasm]

198. Alpha-Hydroxyalprazolam Glucuronide diffusion extracellular to periplasm (ALPZ_AOH_GLCtex)
   Alpha-Hydroxyalprazolam Glucuronide [extracellular space] ⇌ Alpha-Hydroxyalprazolam Glucuronide [periplasm]

199. Glucuronate transport in via proton symport Alpha-Hydroxyalprazolam Glucuronide, periplasmatic (ALPZ_AOH_GLCt2pp)
   Alpha-Hydroxyalprazolam Glucuronide [periplasm] + H+ [periplasm] → Alpha-Hydroxyalprazolam Glucuronide [cytosol] + H+ [cytosol]

200. beta-glucuronidase reaction product export Alpha-Hydroxyalprazolam, periplasmatic (ALPZ_AOHtepp)
   Alpha-Hydroxyalprazolam [cytosol] → Alpha-Hydroxyalprazolam [periplasm]

201. Alpha-Hydroxyalprazolam diffusion extracellular to periplasm (ALPZ_AOHtex)
   Alpha-Hydroxyalprazolam [extracellular space] ⇌ Alpha-Hydroxyalprazolam [periplasm]

202. Desmethylalfentanil Glucuronide (AM14 Glucuronide) diffusion extracellular to periplasm (AM14_GLCtex)
   Desmethylalfentanil Glucuronide (AM14 Glucuronide) [extracellular space] ⇌ Desmethylalfentanil Glucuronide (AM14 Glucuronide) [periplasm]

203. Glucuronate transport in via proton symport Desmethylalfentanil Glucuronide (AM14 Glucuronide), periplasmatic (AM14_GLCt2pp)
   Desmethylalfentanil Glucuronide (AM14 Glucuronide) [periplasm] + H+ [periplasm] → Desmethylalfentanil Glucuronide (AM14 Glucuronide) [cytosol] + H+ [cytosol]

204. beta-glucuronidase reaction product export Desmethylalfentanil (AM14), periplasmatic (AM14tepp)
   Desmethylalfentanil (AM14) [cytosol] → Desmethylalfentanil (AM14) [periplasm]

205. Desmethylalfentanil (AM14) diffusion extracellular to periplasm (AM14tex)
   Desmethylalfentanil (AM14) [extracellular space] ⇌ Desmethylalfentanil (AM14) [periplasm]

206. beta-glucuronidase reaction product export AM1c (cyclosporine), periplasmatic (AM1CCStepp)
   AM1c (cyclosporine) [cytosol] → AM1c (cyclosporine) [periplasm]

207. AM1c (cyclosporine) diffusion extracellular to periplasm (AM1CCStex)
   AM1c (cyclosporine) [extracellular space] ⇌ AM1c (cyclosporine) [periplasm]

208. AM1c-glucuronide (cyclosporine) diffusion extracellular to periplasm (AM1CGLCtex)
   AM1c-glucuronide (cyclosporine) [extracellular space] ⇌ AM1c-glucuronide (cyclosporine) [periplasm]

209. Glucuronate transport in via proton symport AM1c-glucuronide (cyclosporine), periplasmatic (AM1CGLCt2pp)
   AM1c-glucuronide (cyclosporine) [periplasm] + H+ [periplasm] → AM1c-glucuronide (cyclosporine) [cytosol] + H+ [cytosol]

210. N-(4-Hydroxyphenyl)Propanamide Glucuronide (AM5 Glucuronide) diffusion extracellular to periplasm (AM5_GLCtex)
   N-(4-Hydroxyphenyl)Propanamide Glucuronide (AM5 Glucuronide) [extracellular space] ⇌ N-(4-Hydroxyphenyl)Propanamide Glucuronide (AM5 Glucuronide) [periplasm]

211. Glucuronate transport in via proton symport N-(4-Hydroxyphenyl)Propanamide Glucuronide (AM5 Glucuronide), periplasmatic (AM5_GLCt2pp)
   N-(4-Hydroxyphenyl)Propanamide Glucuronide (AM5 Glucuronide) [periplasm] + H+ [periplasm] → N-(4-Hydroxyphenyl)Propanamide Glucuronide (AM5 Glucuronide) [cytosol] + H+ [cytosol]

212. beta-glucuronidase reaction product export N-(4-Hydroxyphenyl)Propanamide (AM5), periplasmatic (AM5tepp)
   N-(4-Hydroxyphenyl)Propanamide (AM5) [cytosol] → N-(4-Hydroxyphenyl)Propanamide (AM5) [periplasm]

213. N-(4-Hydroxyphenyl)Propanamide (AM5) diffusion extracellular to periplasm (AM5tex)
   N-(4-Hydroxyphenyl)Propanamide (AM5) [extracellular space] ⇌ N-(4-Hydroxyphenyl)Propanamide (AM5) [periplasm]

214. Desmethylnoralfentanil Glucuronide (AM6 Glucuronide) diffusion extracellular to periplasm (AM6_GLCtex)
   Desmethylnoralfentanil Glucuronide (AM6 Glucuronide) [extracellular space] ⇌ Desmethylnoralfentanil Glucuronide (AM6 Glucuronide) [periplasm]

215. Glucuronate transport in via proton symport Desmethylnoralfentanil Glucuronide (AM6 Glucuronide), periplasmatic (AM6_GLCt2pp)
   Desmethylnoralfentanil Glucuronide (AM6 Glucuronide) [periplasm] + H+ [periplasm] → Desmethylnoralfentanil Glucuronide (AM6 Glucuronide) [cytosol] + H+ [cytosol]

216. beta-glucuronidase reaction product export Desmethylnoralfentanil (AM6), periplasmatic (AM6tepp)
   Desmethylnoralfentanil (AM6) [cytosol] → Desmethylnoralfentanil (AM6) [periplasm]

217. Desmethylnoralfentanil (AM6) diffusion extracellular to periplasm (AM6tex)
   Desmethylnoralfentanil (AM6) [extracellular space] ⇌ Desmethylnoralfentanil (AM6) [periplasm]

218. Carboxylamiodarone Glucuronide (M19) diffusion extracellular to periplasm (AMIO_C_GLCtex)
   Carboxylamiodarone Glucuronide (M19) [extracellular space] ⇌ Carboxylamiodarone Glucuronide (M19) [periplasm]

219. Glucuronate transport in via proton symport Carboxylamiodarone Glucuronide (M19), periplasmatic (AMIO_C_GLCt2pp)
   Carboxylamiodarone Glucuronide (M19) [periplasm] + H+ [periplasm] → Carboxylamiodarone Glucuronide (M19) [cytosol] + H+ [cytosol]

220. beta-glucuronidase reaction product export Carboxylamiodarone (M12), periplasmatic (AMIO_Ctepp)
   Carboxylamiodarone (M12) [cytosol] → Carboxylamiodarone (M12) [periplasm]

221. Carboxylamiodarone (M12) diffusion extracellular to periplasm (AMIO_Ctex)
   Carboxylamiodarone (M12) [extracellular space] ⇌ Carboxylamiodarone (M12) [periplasm]

222. Amiodarone Glucuronide (M16) diffusion extracellular to periplasm (AMIO_GLCtex)
   Amiodarone Glucuronide (M16) [extracellular space] ⇌ Amiodarone Glucuronide (M16) [periplasm]

223. Glucuronate transport in via proton symport Amiodarone Glucuronide (M16), periplasmatic (AMIO_GLCt2pp)
   Amiodarone Glucuronide (M16) [periplasm] + H+ [periplasm] → Amiodarone Glucuronide (M16) [cytosol] + H+ [cytosol]

224. beta-glucuronidase reaction product export Amiodarone, periplasmatic (AMIOtepp)
   Amiodarone [cytosol] → Amiodarone [periplasm]

225. Amiodarone diffusion extracellular to periplasm (AMIOtex)
   Amiodarone [extracellular space] ⇌ Amiodarone [periplasm]

226. Amantadine M6 Glucuronide diffusion extracellular to periplasm (AMNTD_M6_GLCtex)
   Amantadine M6 Glucuronide [extracellular space] ⇌ Amantadine M6 Glucuronide [periplasm]

227. Glucuronate transport in via proton symport Amantadine M6 Glucuronide, periplasmatic (AMNTD_M6_GLCt2pp)
   Amantadine M6 Glucuronide [periplasm] + H+ [periplasm] → Amantadine M6 Glucuronide [cytosol] + H+ [cytosol]

228. beta-glucuronidase reaction product export Oxidation Product Of M3 M6, periplasmatic (AMNTD_M6tepp)
   Oxidation Product Of M3 M6 [cytosol] → Oxidation Product Of M3 M6 [periplasm]

229. Oxidation Product Of M3 M6 diffusion extracellular to periplasm (AMNTD_M6tex)
   Oxidation Product Of M3 M6 [extracellular space] ⇌ Oxidation Product Of M3 M6 [periplasm]

230. 4-Aminobenzoylglycine Glucuronide diffusion extracellular to periplasm (AMN_B_GLY_GLCtex)
   4-Aminobenzoylglycine Glucuronide [extracellular space] ⇌ 4-Aminobenzoylglycine Glucuronide [periplasm]

231. Glucuronate transport in via proton symport 4-Aminobenzoylglycine Glucuronide, periplasmatic (AMN_B_GLY_GLCt2pp)
   4-Aminobenzoylglycine Glucuronide [periplasm] + H+ [periplasm] → 4-Aminobenzoylglycine Glucuronide [cytosol] + H+ [cytosol]

232. beta-glucuronidase reaction product export 4-Aminobenzoylglycine, periplasmatic (AMN_B_GLYtepp)
   4-Aminobenzoylglycine [cytosol] → 4-Aminobenzoylglycine [periplasm]

233. 4-Aminobenzoylglycine diffusion extracellular to periplasm (AMN_B_GLYtex)
   4-Aminobenzoylglycine [extracellular space] ⇌ 4-Aminobenzoylglycine [periplasm]

234. 7-Amino Nitrozepam diffusion extracellular to periplasm (ANZPtex)
   7-Amino Nitrozepam [extracellular space] ⇌ 7-Amino Nitrozepam [periplasm]

235. L-arabinose diffusion extracellular to periplasm (ARAB_Ltex)
   L-arabinose [extracellular space] ⇌ L-arabinose [periplasm]

236. L-arabinose transport via ABC system, periplasmatic (ARBabcpp), EC 3.6.3.17
   L-arabinose [periplasm] + ATP [cytosol] + H2O [cytosol] → ADP [cytosol] + L-arabinose [cytosol] + H+ [cytosol] + phosphate [cytosol]

237. L-arabinose transport via proton symport, periplasmatic (ARBt2rpp)
   L-arabinose [periplasm] + H+ [periplasm] ⇌ L-arabinose [cytosol] + H+ [cytosol]

238. Arbutin diffusion extracellular to periplasm (ARBTtex)
   Arbutin [extracellular space] ⇌ Arbutin [periplasm]

239. arbutin transport via PEP:Pyr PTS, periplasmatic (ARBTptspp)
   Arbutin [periplasm] + Phosphoenolpyruvate [cytosol] → Arbutin 6-phosphate [cytosol] + Pyruvate [cytosol]

240. L-arginine diffusion extracellular to periplasm (ARG_Ltex)
   L-arginine [extracellular space] ⇌ L-arginine [periplasm]

241. Y+Lat2 Utilized Transport, periplasmatic (r1667pp)
   L-arginine [periplasm] + Ornithine [cytosol] ⇌ L-arginine [cytosol] + Ornithine [periplasm]

242. ornithine transport via ABC system, periplasmatic (ORNabcpp), EC 3.6.3.21
   ATP [cytosol] + H2O [cytosol] + Ornithine [periplasm] → ADP [cytosol] + H+ [cytosol] + Ornithine [cytosol] + phosphate [cytosol]

243. putrescine/ornithine antiporter, periplasmatic (PTRCORNt7pp)
   Ornithine [cytosol] + Putrescine [periplasm] ⇌ Ornithine [periplasm] + Putrescine [cytosol]

244. Ornithine diffusion extracellular to periplasm (ORNtex)
   Ornithine [extracellular space] ⇌ Ornithine [periplasm]

245. putrescine excretion (cytosol to extracellular), periplasmatic (PTRCtex2pp)
   Putrescine [cytosol] → Putrescine [periplasm]

246. Putrescine-ABC transport, periplasmatic (PTRCabcpp), EC 3.6.3.31
   ATP [cytosol] + H2O [cytosol] + Putrescine [periplasm] → ADP [cytosol] + H+ [cytosol] + phosphate [cytosol] + Putrescine [cytosol]

247. putrescine transport in via proton symport, periplasmatic (PTRCt2pp)
   H+ [periplasm] + Putrescine [periplasm] → H+ [cytosol] + Putrescine [cytosol]

248. Putrescine diffusion extracellular to periplasm (PTRCtex)
   Putrescine [extracellular space] ⇌ Putrescine [periplasm]

249. L-asparagine diffusion extracellular to periplasm (ASN_Ltex)
   L-asparagine [extracellular space] ⇌ L-asparagine [periplasm]

250. L-asparagine reversible transport via proton symport, periplasmatic (ASNt2rpp)
   L-asparagine [periplasm] + H+ [periplasm] ⇌ L-asparagine [cytosol] + H+ [cytosol]

251. arsenite diffusion extracellular to periplasm (ASO3tex)
   arsenite [extracellular space] ⇌ arsenite [periplasm]

252. arsenite transport via diffusion, periplasmatic (ASO3tpp)
   arsenite [periplasm] ⇌ arsenite [cytosol]

253. arsenate diffusion extracellular to periplasm (ASO4tex)
   arsenate [extracellular space] ⇌ arsenate [periplasm]

254. Arsenate transport via permease, periplasmatic (ASO4tpp)
   arsenate [periplasm] ⇌ arsenate [cytosol]

255. L-aspartate diffusion extracellular to periplasm (ASP_Ltex)
   L-aspartate [extracellular space] ⇌ L-aspartate [periplasm]

256. L-aspartate transport via ABC system, periplasmatic (ASPabcpp), EC 3.6.3.21
   L-aspartate [periplasm] + ATP [cytosol] + H2O [cytosol] → ADP [cytosol] + L-aspartate [cytosol] + H+ [cytosol] + phosphate [cytosol]

257. Aspartate transport via proton symport (2 H) irreversible, periplasmatic (ASPt2_2ipp)
   L-aspartate [periplasm] + 2 H+ [periplasm] → L-aspartate [cytosol] + 2 H+ [cytosol]

258. L-asparate transport via proton symport (3 H), periplasmatic (ASPt2_3pp)
   L-aspartate [periplasm] + 3 H+ [periplasm] → L-aspartate [cytosol] + 3 H+ [cytosol]

259. beta-glucuronidase reaction product export atorvastatin-acid, periplasmatic (ATVACIDtepp)
   atorvastatin-acid [cytosol] → atorvastatin-acid [periplasm]

260. atorvastatin-acid diffusion extracellular to periplasm (ATVACIDtex)
   atorvastatin-acid [extracellular space] ⇌ atorvastatin-acid [periplasm]

261. atorvastatin-acyl-glucuronide / G2 diffusion extracellular to periplasm (ATVACYLGLUCtex)
   atorvastatin-acyl-glucuronide / G2 [extracellular space] ⇌ atorvastatin-acyl-glucuronide / G2 [periplasm]

262. Glucuronate transport in via proton symport atorvastatin-acyl-glucuronide / G2, periplasmatic (ATVACYLGLUCt2pp)
   atorvastatin-acyl-glucuronide / G2 [periplasm] + H+ [periplasm] → atorvastatin-acyl-glucuronide / G2 [cytosol] + H+ [cytosol]

263. atorvastatin-ether-glucuronide -G1 diffusion extracellular to periplasm (ATVETHGLUCtex)
   atorvastatin-ether-glucuronide -G1 [extracellular space] ⇌ atorvastatin-ether-glucuronide -G1 [periplasm]

264. Glucuronate transport in via proton symport atorvastatin-ether-glucuronide -G1, periplasmatic (ATVETHGLUCt2pp)
   atorvastatin-ether-glucuronide -G1 [periplasm] + H+ [periplasm] → atorvastatin-ether-glucuronide -G1 [cytosol] + H+ [cytosol]

265. atorvastatin-lactone-ether-glucuronide / G3 diffusion extracellular to periplasm (ATVLACGLUCtex)
   atorvastatin-lactone-ether-glucuronide / G3 [extracellular space] ⇌ atorvastatin-lactone-ether-glucuronide / G3 [periplasm]

266. Glucuronate transport in via proton symport atorvastatin-lactone-ether-glucuronide / G3, periplasmatic (ATVLACGLUCt2pp)
   atorvastatin-lactone-ether-glucuronide / G3 [periplasm] + H+ [periplasm] → atorvastatin-lactone-ether-glucuronide / G3 [cytosol] + H+ [cytosol]

267. beta-glucuronidase reaction product export atorvastatin-lactone, periplasmatic (ATVLACtepp)
   atorvastatin-lactone [cytosol] → atorvastatin-lactone [periplasm]

268. atorvastatin-lactone diffusion extracellular to periplasm (ATVLACtex)
   atorvastatin-lactone [extracellular space] ⇌ atorvastatin-lactone [periplasm]

269. Bis-(P-Hydroxy-Phenyl)-Pyridyl-2-Methane Glucuronide diffusion extracellular to periplasm (BHPM_GLCtex)
   Bis-(P-Hydroxy-Phenyl)-Pyridyl-2-Methane Glucuronide [extracellular space] ⇌ Bis-(P-Hydroxy-Phenyl)-Pyridyl-2-Methane Glucuronide [periplasm]

270. Glucuronate transport in via proton symport Bis-(P-Hydroxy-Phenyl)-Pyridyl-2-Methane Glucuronide, periplasmatic (BHPM_GLCt2pp)
   Bis-(P-Hydroxy-Phenyl)-Pyridyl-2-Methane Glucuronide [periplasm] + H+ [periplasm] → Bis-(P-Hydroxy-Phenyl)-Pyridyl-2-Methane Glucuronide [cytosol] + H+ [cytosol]

271. beta-glucuronidase reaction product export (Bis-(P-Hydroxyphenyl)-Pyridyl-2-Methane, periplasmatic (BHPMtepp)
   (Bis-(P-Hydroxyphenyl)-Pyridyl-2-Methane [cytosol] → (Bis-(P-Hydroxyphenyl)-Pyridyl-2-Methane [periplasm]

272. (Bis-(P-Hydroxyphenyl)-Pyridyl-2-Methane diffusion extracellular to periplasm (BHPMtex)
   (Bis-(P-Hydroxyphenyl)-Pyridyl-2-Methane [extracellular space] ⇌ (Bis-(P-Hydroxyphenyl)-Pyridyl-2-Methane [periplasm]

273. beta-glucuronidase reaction product export BILR 355, periplasmatic (BILR_355tepp)
   BILR 355 [cytosol] → BILR 355 [periplasm]

274. BILR 355 diffusion extracellular to periplasm (BILR_355tex)
   BILR 355 [extracellular space] ⇌ BILR 355 [periplasm]

275. BILR M10 diffusion extracellular to periplasm (BILR_M10tex)
   BILR M10 [extracellular space] ⇌ BILR M10 [periplasm]

276. Glucuronate transport in via proton symport BILR M10, periplasmatic (BILR_M10t2pp)
   BILR M10 [periplasm] + H+ [periplasm] → BILR M10 [cytosol] + H+ [cytosol]

277. BILR M12 diffusion extracellular to periplasm (BILR_M12tex)
   BILR M12 [extracellular space] ⇌ BILR M12 [periplasm]

278. Glucuronate transport in via proton symport BILR M12, periplasmatic (BILR_M12t2pp)
   BILR M12 [periplasm] + H+ [periplasm] → BILR M12 [cytosol] + H+ [cytosol]

279. beta-glucuronidase reaction product export BILR M14, periplasmatic (BILR_M14tepp)
   BILR M14 [cytosol] → BILR M14 [periplasm]

280. BILR M14 diffusion extracellular to periplasm (BILR_M14tex)
   BILR M14 [extracellular space] ⇌ BILR M14 [periplasm]

281. BILR M15 diffusion extracellular to periplasm (BILR_M15tex)
   BILR M15 [extracellular space] ⇌ BILR M15 [periplasm]

282. Glucuronate transport in via proton symport BILR M15, periplasmatic (BILR_M15t2pp)
   BILR M15 [periplasm] + H+ [periplasm] → BILR M15 [cytosol] + H+ [cytosol]

283. BILR M16 diffusion extracellular to periplasm (BILR_M16tex)
   BILR M16 [extracellular space] ⇌ BILR M16 [periplasm]

284. Glucuronate transport in via proton symport BILR M16, periplasmatic (BILR_M16t2pp)
   BILR M16 [periplasm] + H+ [periplasm] → BILR M16 [cytosol] + H+ [cytosol]

285. beta-glucuronidase reaction product export BILR M7, periplasmatic (BILR_M7tepp)
   BILR M7 [cytosol] → BILR M7 [periplasm]

286. BILR M7 diffusion extracellular to periplasm (BILR_M7tex)
   BILR M7 [extracellular space] ⇌ BILR M7 [periplasm]

287. Bosentan Glucuronide diffusion extracellular to periplasm (BSN_GLCtex)
   Bosentan Glucuronide [extracellular space] ⇌ Bosentan Glucuronide [periplasm]

288. Glucuronate transport in via proton symport Bosentan Glucuronide, periplasmatic (BSN_GLCt2pp)
   Bosentan Glucuronide [periplasm] + H+ [periplasm] → Bosentan Glucuronide [cytosol] + H+ [cytosol]

289. beta-glucuronidase reaction product export Bosentan, periplasmatic (BSNtepp)
   Bosentan [cytosol] → Bosentan [periplasm]

290. Bosentan diffusion extracellular to periplasm (BSNtex)
   Bosentan [extracellular space] ⇌ Bosentan [periplasm]

291. Biotin diffusion extracellular to periplasm (BTNtex)
   Biotin [extracellular space] ⇌ Biotin [periplasm]

292. Biotin uptake via permease (reversible), periplasmatic (BTNT5rpp)
   Biotin [periplasm] ⇌ Biotin [cytosol]

293. butanesulfonate diffusion extracellular to periplasm (BUTSO3tex)
   butanesulfonate [extracellular space] ⇌ butanesulfonate [periplasm]

294. butanesulfonate transport via ABC system, periplasmatic (BUTSO3abcpp)
   ATP [cytosol] + butanesulfonate [periplasm] + H2O [cytosol] → ADP [cytosol] + butanesulfonate [cytosol] + H+ [cytosol] + phosphate [cytosol]

295. Benzamide transport via proton symport, periplasm (BZAMt2rpp)
   Benzamide [periplasm] + H+ [periplasm] ⇌ Benzamide [cytosol] + H+ [cytosol]

296. Benzoic Acid Glucuronide diffusion extracellular to periplasm (BZ_GLCtex)
   Benzoic Acid Glucuronide [extracellular space] ⇌ Benzoic Acid Glucuronide [periplasm]

297. Glucuronate transport in via proton symport Benzoic Acid Glucuronide, periplasmatic (BZ_GLCt2pp)
   Benzoic Acid Glucuronide [periplasm] + H+ [periplasm] → Benzoic Acid Glucuronide [cytosol] + H+ [cytosol]

298. beta-glucuronidase reaction product export Benzoate, periplasmatic (BZtepp)
   benzoate [cytosol] → benzoate [periplasm]

299. benzoate diffusion extracellular to periplasm (BZtex)
   benzoate [extracellular space] ⇌ benzoate [periplasm]

300. chenodeoxycholate diffusion extracellular to periplasm (C02528tex)
   chenodeoxycholate [extracellular space] ⇌ chenodeoxycholate [periplasm]

301. Bile acid transport, chenodeoxycholate, periplasmatic (BIACt2pp)
   chenodeoxycholate [periplasm] + H+ [periplasm] ⇌ chenodeoxycholate [cytosol] + H+ [cytosol]

302. calcium(2+) diffusion extracellular to periplasm (CA2tex), EC 3.6.3.8
   calcium(2+) [extracellular space] ⇌ calcium(2+) [periplasm]

303. Calcium transport via proton antiport, irreversible, periplasmatic (CAt4ipp)
   calcium(2+) [periplasm] + H+ [cytosol] → calcium(2+) [cytosol] + H+ [periplasm]

304. S-carboxy ibuprofen glucuronide diffusion extracellular to periplasm (CARIBUPGLU_Stex)
   S-carboxy ibuprofen glucuronide [extracellular space] ⇌ S-carboxy ibuprofen glucuronide [periplasm]

305. Glucuronate transport in via proton symport (in),S-carboxy ibuprofen glucuronide, periplasmatic (CARIBUPGLU_St2pp)
   S-carboxy ibuprofen glucuronide [periplasm] + H+ [periplasm] → S-carboxy ibuprofen glucuronide [cytosol] + H+ [cytosol]

306. beta-glucuronidase reaction product export,S-carboxy ibuprofen, periplasmatic (CARIBUP_Stepp)
   S-carboxy ibuprofen [cytosol] → S-carboxy ibuprofen [periplasm]

307. S-carboxy ibuprofen diffusion extracellular to periplasm (CARIBUP_Stex)
   S-carboxy ibuprofen [extracellular space] ⇌ S-carboxy ibuprofen [periplasm]

308. Cob(I)alamin diffusion extracellular to periplasm (CBL1tex)
   Cob(I)alamin [extracellular space] ⇌ Cob(I)alamin [periplasm]

309. Cob(1)alamin transport via ABC system, periplasmatic (CBL1abcpp), EC 3.6.3.33
   ATP [cytosol] + Cob(I)alamin [periplasm] + H2O [cytosol] → ADP [cytosol] + Cob(I)alamin [cytosol] + H+ [cytosol] + phosphate [cytosol]

310. Cobalamin secretion, periplasmatic (CBl1tepp)
   Cob(I)alamin [cytosol] → Cob(I)alamin [periplasm]

311. Cob(II)alamin diffusion extracellular to periplasm (CBL2tex)
   Cob(II)alamin [extracellular space] ⇌ Cob(II)alamin [periplasm]

312. Cob(II)alamin transport via ABC system, periplasmatic (CBL2abcpp)
   ATP [cytosol] + Cob(II)alamin [periplasm] + H2O [cytosol] → ADP [cytosol] + Cob(II)alamin [cytosol] + H+ [cytosol] + phosphate [cytosol]

313. Carbamazepine Glucuronide diffusion extracellular to periplasm (CBZ_GLCtex)
   Carbamazepine Glucuronide [extracellular space] ⇌ Carbamazepine Glucuronide [periplasm]

314. Glucuronate transport in via proton symport Carbamazepine Glucuronide, periplasmatic (CBZ_GLCt2pp)
   Carbamazepine Glucuronide [periplasm] + H+ [periplasm] → Carbamazepine Glucuronide [cytosol] + H+ [cytosol]

315. beta-glucuronidase reaction product export Carbamazepine, periplasmatic (CBZtepp)
   Carbamazepine [cytosol] → Carbamazepine [periplasm]

316. Carbamazepine diffusion extracellular to periplasm (CBZtex)
   Carbamazepine [extracellular space] ⇌ Carbamazepine [periplasm]

317. cadmium transport out via ABC system, periplasmatic (CD2abc1pp)
   ATP [cytosol] + Cadmium [cytosol] + H2O [cytosol] → ADP [cytosol] + Cadmium [periplasm] + H+ [cytosol] + phosphate [cytosol]

318. Cadmium diffusion extracellular to periplasm (CD2tex)
   Cadmium [extracellular space] ⇌ Cadmium [periplasm]

319. CD6168 Glucuronide diffusion extracellular to periplasm (CD6168_GLCtex)
   CD6168 Glucuronide [extracellular space] ⇌ CD6168 Glucuronide [periplasm]

320. Glucuronate transport in via proton symport CD6168 Glucuronide, periplasmatic (CD6168_GLCt2pp)
   CD6168 Glucuronide [periplasm] + H+ [periplasm] → CD6168 Glucuronide [cytosol] + H+ [cytosol]

321. beta-glucuronidase reaction product export CD6168, periplasmatic (CD6168tepp)
   CD6168 [cytosol] → CD6168 [periplasm]

322. CD6168 diffusion extracellular to periplasm (CD6168tex)
   CD6168 [extracellular space] ⇌ CD6168 [periplasm]

323. L-cysteinylglycine diffusion extracellular to periplasm (CGLYtex)
   L-cysteinylglycine [extracellular space] ⇌ L-cysteinylglycine [periplasm]

324. L-cysteinylglycine transport via ABC system, periplasmatic (CGLYabcpp)
   ATP [cytosol] + L-cysteinylglycine [periplasm] + H2O [cytosol] → ADP [cytosol] + L-cysteinylglycine [cytosol] + H+ [cytosol] + phosphate [cytosol]

325. Chloramphenicol 3-Glucuronide diffusion extracellular to periplasm (CHLPHNCL_GLCtex)
   Chloramphenicol 3-Glucuronide [extracellular space] ⇌ Chloramphenicol 3-Glucuronide [periplasm]

326. Glucuronate transport in via proton symport Chloramphenicol 3-Glucuronide, periplasmatic (CHLPHNCL_GLCt2pp)
   Chloramphenicol 3-Glucuronide [periplasm] + H+ [periplasm] → Chloramphenicol 3-Glucuronide [cytosol] + H+ [cytosol]

327. beta-glucuronidase reaction product export Chloramphenicol, periplasmatic (CHLPHNCLtepp)
   Chloramphenicol [cytosol] → Chloramphenicol [periplasm]

328. Chloramphenicol diffusion extracellular to periplasm (CHLPHNCLtex)
   Chloramphenicol [extracellular space] ⇌ Chloramphenicol [periplasm]

329. Cholate diffusion extracellular to periplasm (CHOLATEtex)
   Cholate [extracellular space] ⇌ Cholate [periplasm]

330. Bile acid transport, cholate, periplasmatic (BIACt1pp)
   Cholate [periplasm] + H+ [periplasm] ⇌ Cholate [cytosol] + H+ [cytosol]

331. Choline diffusion extracellular to periplasm (CHOLtex)
   Choline [extracellular space] ⇌ Choline [periplasm]

332. choline transport via proton symport, reversible, periplasmatic (CHLt2rpp)
   Choline [periplasm] + H+ [periplasm] ⇌ Choline [cytosol] + H+ [cytosol]

333. Citrate diffusion extracellular to periplasm (CITtex)
   Citrate [extracellular space] ⇌ Citrate [periplasm]

334. Citrate transport via succinate antiport, periplasmatic (CITt7pp)
   Citrate [periplasm] + Succinate [cytosol] ⇌ Citrate [cytosol] + Succinate [periplasm]

335. succinate transport via proton symport (2 H), periplasmatic (SUCCt2_2pp)
   2 H+ [periplasm] + Succinate [periplasm] → 2 H+ [cytosol] + Succinate [cytosol]

336. Succinate transport via diffusion, periplasmatic (SUCCtpp)
   Succinate [cytosol] ⇌ Succinate [periplasm]

337. Succintate transport via proton symport (3 H), periplasmatic (SUCCt2_3pp)
   3 H+ [periplasm] + Succinate [periplasm] → 3 H+ [cytosol] + Succinate [cytosol]

338. Succinate diffusion extracellular to periplasm (SUCCtex)
   Succinate [extracellular space] ⇌ Succinate [periplasm]

339. Carboxycelecoxib Glucuronide diffusion extracellular to periplasm (CLCXB_C_GLCtex)
   Carboxycelecoxib Glucuronide [extracellular space] ⇌ Carboxycelecoxib Glucuronide [periplasm]

340. Glucuronate transport in via proton symport Carboxycelecoxib Glucuronide, periplasmatic (CLCXB_C_GLCt2pp)
   Carboxycelecoxib Glucuronide [periplasm] + H+ [periplasm] → Carboxycelecoxib Glucuronide [cytosol] + H+ [cytosol]

341. beta-glucuronidase reaction product export Carboxycelecoxib, periplasmatic (CLCXB_Ctepp)
   Carboxycelecoxib [cytosol] → Carboxycelecoxib [periplasm]

342. Carboxycelecoxib diffusion extracellular to periplasm (CLCXB_Ctex)
   Carboxycelecoxib [extracellular space] ⇌ Carboxycelecoxib [periplasm]

343. Celecoxib Glucuronide diffusion extracellular to periplasm (CLCXB_GLCtex)
   Celecoxib Glucuronide [extracellular space] ⇌ Celecoxib Glucuronide [periplasm]

344. Glucuronate transport in via proton symport Celecoxib Glucuronide, periplasmatic (CLCXB_GLCt2pp)
   Celecoxib Glucuronide [periplasm] + H+ [periplasm] → Celecoxib Glucuronide [cytosol] + H+ [cytosol]

345. beta-glucuronidase reaction product export Celecoxib, periplasmatic (CLCXBtepp)
   Celecoxib [cytosol] → Celecoxib [periplasm]

346. Celecoxib diffusion extracellular to periplasm (CLCXBtex)
   Celecoxib [extracellular space] ⇌ Celecoxib [periplasm]

347. beta-glucuronidase reaction product export Clopidogrel Carboxylic Acid, periplasmatic (CLOBI_Ctepp)
   Clopidogrel Carboxylic Acid [cytosol] → Clopidogrel Carboxylic Acid [periplasm]

348. Clopidogrel Carboxylic Acid diffusion extracellular to periplasm (CLOBI_Ctex)
   Clopidogrel Carboxylic Acid [extracellular space] ⇌ Clopidogrel Carboxylic Acid [periplasm]

349. Clopidogrel Acyl-Beta-D-Glucuronide diffusion extracellular to periplasm (CLOBI_GLCtex)
   Clopidogrel Acyl-Beta-D-Glucuronide [extracellular space] ⇌ Clopidogrel Acyl-Beta-D-Glucuronide [periplasm]

350. Glucuronate transport in via proton symport Clopidogrel Acyl-Beta-D-Glucuronide, periplasmatic (CLOBI_GLCt2pp)
   Clopidogrel Acyl-Beta-D-Glucuronide [periplasm] + H+ [periplasm] → Clopidogrel Acyl-Beta-D-Glucuronide [cytosol] + H+ [cytosol]

351. Chloride diffusion extracellular to periplasm (CLtex)
   Chloride [extracellular space] ⇌ Chloride [periplasm]

352. Major Facilitator(MFS) TCDB:2.A.1.14.6, periplasmatic (r2137pp)
   Chloride [periplasm] ⇌ Chloride [cytosol]

353. carbon dioxide diffusion extracellular to periplasm (CO2tex)
   CO2 [extracellular space] ⇌ CO2 [periplasm]

354. CO2 Transporter via Diffusion, periplasmatic (CO2tpp)
   CO2 [periplasm] ⇌ CO2 [cytosol]

355. Co2+ diffusion extracellular to periplasm (COBALT2tex)
   Co2+ [extracellular space] ⇌ Co2+ [periplasm]

356. cobalt transport in/out via permease (no H+), periplasmatic (COBALTt5pp)
   Co2+ [cytosol] ⇌ Co2+ [periplasm]

357. L-Carnitine diffusion extracellular to periplasm (CRNtex)
   L-Carnitine [extracellular space] ⇌ L-Carnitine [periplasm]

358. Carnitine/butyrobetaine antiporter, periplasmatic (CRNt7pp)
   L-Carnitine [periplasm] + gamma-butyrobetaine [cytosol] ⇌ L-Carnitine [cytosol] + gamma-butyrobetaine [periplasm]

359. gamma-butyrobetaine diffusion extracellular to periplasm (GBBTNtex)
   gamma-butyrobetaine [extracellular space] ⇌ gamma-butyrobetaine [periplasm]

360. beta-glucuronidase reaction product export cerivastatin-M1, periplasmatic (CRVSM1tepp)
   cerivastatin-M1 [cytosol] → cerivastatin-M1 [periplasm]

361. cerivastatin-M1 diffusion extracellular to periplasm (CRVSM1tex)
   cerivastatin-M1 [extracellular space] ⇌ cerivastatin-M1 [periplasm]

362. beta-glucuronidase reaction product export cerivastatin-M23, periplasmatic (CRVSM23tepp)
   cerivastatin-M23 [cytosol] → cerivastatin-M23 [periplasm]

363. cerivastatin-M23 diffusion extracellular to periplasm (CRVSM23tex)
   cerivastatin-M23 [extracellular space] ⇌ cerivastatin-M23 [periplasm]

364. cytosine diffusion extracellular to periplasm (CSNtex)
   cytosine [extracellular space] ⇌ cytosine [periplasm]

365. cytosine transport in via proton symport, periplasmatic (CSNt2pp)
   cytosine [periplasm] + H+ [periplasm] → cytosine [cytosol] + H+ [cytosol]

366. crotonobetaine diffusion extracellular to periplasm (CTBTtex)
   crotonobetaine [extracellular space] ⇌ crotonobetaine [periplasm]

367. Crotonobetaine transport, periplasmatic (CTBTtpp)
   crotonobetaine [cytosol] → crotonobetaine [periplasm]

368. Cu2+ diffusion extracellular to periplasm (CU2tex)
   Cu2+ [extracellular space] ⇌ Cu2+ [periplasm]

369. Copper transport via ABC system, periplasmatic (Cuabcpp)
   ATP [cytosol] + Cu2+ [periplasm] + H2O [cytosol] → ADP [cytosol] + Cu2+ [cytosol] + H+ [cytosol] + phosphate [cytosol]

370. Copper export via ATPase, periplasmatic (Cut1pp)
   ATP [cytosol] + Cu2+ [cytosol] + H2O [cytosol] → ADP [cytosol] + Cu2+ [periplasm] + H+ [cytosol] + phosphate [cytosol]

371. cerivastatin-M1-glucuronide diffusion extracellular to periplasm (CVM1GLUCtex)
   cerivastatin-M1-glucuronide [extracellular space] ⇌ cerivastatin-M1-glucuronide [periplasm]